A KEGG organism pathway
Organism: Acidovorax sp. RAC01 (Prokaryotes > Bacteria > Betaproteobacteria > Acidovorax)
Projected from a reference pathway through KEGG orthologs, so not all of it need apply to this organism.

Interactions and regulation (reference wiring, genes placed by orthology):
* Key: -> activation, -| inhibition, => induced expression, =| repressed expression, --- binding, -+- dissociation, ..> indirect effect, -/- lost interaction, ... state change.
* UDPMurNAc(oyl-L-Ala-D-gamma-Glu-L-Lys-D-Ala-D-Ala) -| BSY15_3118 [ampR]
* BSY15_3566 [acrR] =| BSY15_1802 [acrA]/BSY15_2939 [acrA]/BSY15_3582 [acrA]; BSY15_1801 [acrB]/BSY15_2940 [acrB]; oprM
* BSY15_3121 [penP] -| beta-Lactam antibiotics
* beta-Lactam antibiotics -| BSY15_765 [mrcA]/BSY15_3409 [mrcA]; mrdA; BSY15_2148 [ftsI]; the complex of BSY15_1801 [acrB]/BSY15_2940 [acrB] + BSY15_1802 [acrA]/BSY15_2939 [acrA]/BSY15_3582 [acrA] + oprM/BSY15_3586 [tolC]
* beta-Lactam antibiotics -> BSY15_1704 [ampG] (indirect effect)
* BSY15_1704 [ampG] -> BSY15_2612 [nagZ] (indirect effect)
* BSY15_2612 [nagZ] -| BSY15_3118 [ampR] (indirect effect)

Genes:
* BSY15_1704: major Facilitator Superfamily protein [K08218]
* BSY15_2612: hypothetical protein [K01207; EC 3.2.1.52]
* BSY15_3118: bacterial regulatory helix-turn-helix, lysR family protein [K17850]
* BSY15_3121: beta-lactamase family protein [K17836; EC 3.5.2.6]
* BSY15_3566: bacterial regulatory s, tetR family protein [K18136]
* BSY15_1802: efflux transporter, RND family, MFP subunit [K03585]
* BSY15_2939: efflux transporter, RND family, MFP subunit [K03585]
* BSY15_3582: efflux transporter, RND family, MFP subunit [K03585]
* BSY15_1801: RND transporter, hydrophobe/amphiphile efflux-1 family protein [K18138]
* BSY15_2940: acrB/AcrD/AcrF family protein [K18138]
* oprM (BSY15_1800): outer membrane protein oprM [K18139]
* BSY15_3586: type I secretion outer membrane, TolC family protein [K12340]
* BSY15_765: penicillin-binding, 1A family protein [K05366; EC 2.4.99.28, 3.4.16.4]
* BSY15_3409: penicillin binding transpeptidase domain protein [K05366; EC 2.4.99.28, 3.4.16.4]
* mrdA (BSY15_1719): penicillin-binding protein 2 [K05515; EC 3.4.16.4]
* BSY15_2148: penicillin binding transpeptidase domain protein [K03587; EC 3.4.16.4]

The pathway described above: beta-Lactam resistance - Acidovorax sp. RAC01
KEGG pathway acra01501
Class: Human Diseases > Drug resistance: antimicrobial
